Organism: Bos taurus
Category: Metabolic

Description:
A triglyceride (TG, triacylglycerol, TAG, or triacylglyceride) is an ester derived from glycerol and three fatty acids. Triglycerides are the main constituents of body fat in humans and other animals, as well as vegetable fat. They are also present in the blood to enable the bidirectional transference of adipose fat and blood glucose from the liver, and are a major component of human skin oils (Wikipedia). De novo biosynthesis of triglycerides is also known as the phosphatidic acid pathway, and it is mainly associated with the liver and adipose tissue. All membrane-localized enzymes are coloured dark green in the image. First, dihydroxyacetone phosphate (or glycerone phosphate) from glycolysis is used by the cytosolic enzyme glycerol-3-phosphate dehydrogenase [NAD(+)] to synthesize sn-glycerol 3-phosphate. Second, the mitochondrial outer membrane enzyme glycerol-3-phosphate acyltransferase esterifies an acyl-group to the sn-1 position of sn-glycerol 3-phosphate to form 1-acyl-sn-glycerol 3-phosphate (lysophosphatidic acid or LPA). The next three steps are localized to the endoplasmic reticulum membrane. The enzyme 1-acyl-sn-glycerol-3-phosphate acyltransferase converts LPA into phosphatidic acid (1,2-diacyl-sn-glycerol 3-phosphate) by esterifying an acyl-group to the sn-2 position of the glycerol backbone. Next, magnesium-dependent phosphatidate phosphatase catalyzes the conversion of phosphatidic acid into diacylglycerol. Last, the enzyme diacylglycerol O-acyltransferase synthesizes triacylglycerol from diacylglycerol and a fatty acyl-CoA.

Steps:
1. NADH + Dihydroxyacetone phosphate + Hydrogen Ion => NAD + Glycerol 3-phosphate; enzyme: Glycerol-3-phosphate dehydrogenase [NAD(+)], cytoplasmic (GPD1)
2. Heneicosanoyl-CoA + Glycerol 3-phosphate => Coenzyme A + LPA(21:0/0:0); enzyme: Dihydroxyacetone phosphate acyltransferase (GNPAT)
3. Transport: LPA(21:0/0:0) [Mitochondrial Outer Membrane] => LPA(21:0/0:0) [Endoplasmic Reticulum Membrane]
4. LPA(21:0/0:0) + Lauroyl-CoA => Coenzyme A + PA(21:0/12:0); enzyme: 1-acyl-sn-glycerol-3-phosphate acyltransferase alpha (AGPAT1)
5. Water + PA(21:0/12:0) => DG(21:0/12:0/0:0) + Phosphate; enzyme: Lipin 1 (LPIN1)
6. DG(21:0/12:0/0:0) + Isotridecanoyl-CoA => Coenzyme A + TG(21:0/12:0/i-13:0); enzyme: Diacylglycerol O-acyltransferase 1 (DGAT1)

Linked pathways:
Glycolysis via Dihydroxyacetone phosphate

Proteins:
Glycerol-3-phosphate dehydrogenase [NAD(+)], cytoplasmic (GPD1, Q5EA88); Dihydroxyacetone phosphate acyltransferase (GNPAT, A4IF87); Lipin 1 (LPIN1, E1BPE8); Diacylglycerol O-acyltransferase 1 (DGAT1, Q8MK44); 1-acyl-sn-glycerol-3-phosphate acyltransferase alpha (AGPAT1, Q95JH2)

Metabolites:
Coenzyme A; DG(21:0/12:0/0:0); Dihydroxyacetone phosphate; Glycerol 3-phosphate; Heneicosanoyl-CoA; Hydrogen Ion; Isotridecanoyl-CoA; LPA(21:0/0:0); Lauroyl-CoA; NAD; NADH; PA(21:0/12:0); Phosphate; TG(21:0/12:0/i-13:0); Water

Pathway: De Novo Triacylglycerol Biosynthesis TG(21:0/12:0/i-13:0) (SMP0109443, PW110486)